Results_151006_Aerobic_0.25_iMM904_NADcorrected_1127_FTHFLm_g_m_n_c (tlawrence3/Tasmanian-Devil): Pentose phosphate pathway
Organism: Saccharomyces cerevisiae S288C
12 reactions and 17 genes.
The model file names no subsystems; reactions are grouped by the subsystem or pathway that their identifiers have in BiGG, VMH, KEGG or MetaCyc, so a group may be only a fragment of its pathway.

1. R_G6PDH2
   D Glucose 6 phosphate → 6 phospho D glucono 1 5 lactone  (cytosol)
   Genes: ZWF1

2. 6-phosphogluconolactonase (R_PGL), EC 3.1.1.31
   6 phospho D glucono 1 5 lactone → 6 Phospho D gluconate  (cytosol)
   Genes: SOL1 or SOL3 or SOL4 or SOL2

3. Phosphogluconate dehydrogenase (R_GND), EC 1.1.1.351, 1.1.1.44
   6 Phospho D gluconate → CO2 + D Ribulose 5 phosphate  (cytosol)
   Genes: GND2 or GND1

4. Ribulose 5-phosphate 3-epimerase (R_RPE), EC 5.1.3.1
   D Ribulose 5 phosphate ⇌ D Xylulose 5 phosphate  (cytosol)
   Genes: RPE1

5. Transketolase (R_TKT1), EC 2.2.1.1
   alpha D Ribose 5 phosphate + D Xylulose 5 phosphate ⇌ Glyceraldehyde 3 phosphate + Sedoheptulose 7 phosphate  (cytosol)
   Genes: TKL2 or TKL1

6. Transaldolase (R_TALA), EC 2.2.1.2
   Glyceraldehyde 3 phosphate + Sedoheptulose 7 phosphate ⇌ D Erythrose 4 phosphate + D Fructose 6 phosphate  (cytosol)
   Genes: TAL1 or NQM1

7. Sedoheptulose 1,7-bisphosphate D-glyceraldehyde-3-phosphate-lyase (R_FBA3), EC 4.1.2, 4.1.2.13
   Sedoheptulose 1 7 bisphosphate ⇌ Dihydroxyacetone_phosphate + D Erythrose 4 phosphate  (cytosol)
   Genes: FBA1

8. Transketolase (R_TKT2), EC 2.2.1.1
   D Erythrose 4 phosphate + D Xylulose 5 phosphate ⇌ D Fructose 6 phosphate + Glyceraldehyde 3 phosphate  (cytosol)
   Genes: TKL1 or TKL2

9. Phosphofructokinase (s7p) (R_PFK_3), EC 2.7.1, 2.7.1.11
   Sedoheptulose 7 phosphate → Sedoheptulose 1 7 bisphosphate  (cytosol)
   Genes: PFK1 and PFK2

10. Ribose-5-phosphate isomerase (R_RPI), EC 5.3.1.6
   alpha D Ribose 5 phosphate ⇌ D Ribulose 5 phosphate  (cytosol)
   Genes: RKI1

11. Glucose 6 phosphate dehydrogenase  endoplasmic reticulum (R_G6PDH2er), EC 1.1.1.363, 1.1.1.49
   D Glucose 6 phosphate → 6 phospho D glucono 1 5 lactone  (endoplasmic reticulum)

12. Glucose 6 phosphate isomerase (R_G6PI), EC 5.1.3.15, 5.3.1.9
   D Glucose 6 phosphate ⇌ beta D glucose 6 phosphate  (cytosol)
   Genes: PGI1

Genes: FBA1, ZWF1, PGI1, GND2, GND1, PFK1, PFK2, SOL1, SOL3, SOL4, SOL2, RPE1, RKI1, TAL1, NQM1, TKL2, TKL1